One subsystem of KBase model GCF_000619905.2, a genome-scale metabolic model of Nitrosospira briensis C-128: 3 reactions and 3 genes.
The model file names no subsystems; reactions are grouped by the subsystem or pathway that their identifiers have in BiGG, VMH, KEGG or MetaCyc, so a group may be only a fragment of its pathway.

- D-fructose-1-phosphate <-> Glycerone-phosphate + D-Glyceraldehyde in the cytosol. D-Fructose 1-phosphate D-glyceraldehyde-3-phosphate-lyase (EC 4.1.2.13), encoded by F822_RS06340. KEGG R02568.
- D-mannose-6-phosphate <-> D-Mannose1-phosphate in the cytosol. D-Mannose 6-phosphate 1,6-phosphomutase (EC 5.4.2.8), encoded by F822_RS03160. KEGG R01818.
- GDP + D-Mannose1-phosphate <-> Phosphate + GDP-mannose in the cytosol. GDP:D-mannose-1-phosphate guanylyltransferase (EC 2.7.7.22), encoded by F822_RS09190. KEGG R00883.

Genes: F822_RS06340, F822_RS09190, F822_RS03160

Subsystem: Fructose and mannose metabolism